Nicotinate and nicotinamide metabolism in Saccharomyces cerevisiae S288C
Subsystem of wProt1 (hongzhonglu/digital_cell_course), a genome-scale metabolic model of Saccharomyces cerevisiae S288C. It holds 30 reactions and 24 genes.
The model file names no subsystems; reactions are grouped by the subsystem or pathway that their identifiers have in BiGG, VMH, KEGG or MetaCyc, so a group may be only a fragment of its pathway.

1. 5'-nucleotidase (CMP) (arm) (arm_r_0076)
   CMP + H2O -> pmet_r_0076  (cytoplasm)
   Genes: PHM8 or SDT1

2. 5'-nucleotidase (IMP) (No1) (r_0077No1)
   H2O + IMP + 7.39098e-07 prot_Q99312 -> inosine + phosphate  (cytoplasm)
   Genes: ISN1

3. inosine phosphorylase (No1) (r_0951No1)
   inosine + phosphate + 2.33427e-06 prot_Q05788 -> alpha-D-ribose 1-phosphate(2-) + hypoxanthine  (cytoplasm)
   Genes: PNP1

4. guanosine phosphorylase (reversible) (No1) (r_0949_REVNo1)
   alpha-D-ribose 1-phosphate(2-) + guanine + 1.75809e-06 prot_Q05788 -> guanosine + phosphate  (cytoplasm)
   Genes: PNP1

5. guanosine phosphorylase (No1) (r_0949No1)
   guanosine + phosphate + 4.7081e-06 prot_Q05788 -> alpha-D-ribose 1-phosphate(2-) + guanine  (cytoplasm)
   Genes: PNP1

6. inosine phosphorylase (reversible) (No1) (r_0951_REVNo1)
   alpha-D-ribose 1-phosphate(2-) + hypoxanthine + 2.18723e-06 prot_Q05788 -> inosine + phosphate  (cytoplasm)
   Genes: PNP1

7. 5'-nucleotidase (UMP) (arm) (arm_r_0078)
   H2O + UMP -> pmet_r_0078  (cytoplasm)
   Genes: PHM8 or SDT1

8. NAD diphosphatase (No1) (r_0764No1)
   H2O [peroxisome] + NAD [peroxisome] + 0.111111 prot_P53164 [cytoplasm] -> AMP [peroxisome] + 2 H+ [peroxisome] + NMN [peroxisome]
   Genes: NPY1

9. NAD kinase (arm) (arm_r_0765)
   ATP + NAD -> pmet_r_0765  (cytoplasm)
   Genes: YEF1 or UTR1

10. NAD kinase (arm) (arm_r_0766)
   ATP + NAD -> pmet_r_0766  (mitochondrion)
   Genes: YEF1 or UTR1 or POS5

11. NAD nucleosidase nuclear (arm) (arm_r_0767)
   H2O + NAD -> pmet_r_0767  (nucleus)
   Genes: SIR2 or HST4 or HST1 or HST3 or HST2

12. NAD synthase (No1) (r_0768No1)
   ATP + deamido-NAD(+) + H2O + L-glutamine + 4.34028e-05 prot_P38795 -> AMP + diphosphate + H+ + L-glutamate + NAD  (cytoplasm)
   Genes: QNS1

13. NADH kinase (arm) (arm_r_0771)
   ATP + NADH -> pmet_r_0771  (cytoplasm)
   Genes: YEF1 or UTR1

14. NADH kinase mitochondrial (arm) (arm_r_0772)
   ATP + NADH -> pmet_r_0772  (mitochondrion)
   Genes: YEF1 or UTR1 or POS5

15. NAPRtase (No1) (r_0775No1)
   H+ [mitochondrion] + nicotinate [mitochondrion] + PRPP [mitochondrion] + 0.00111111 prot_P39683 [cytoplasm] -> diphosphate [mitochondrion] + nicotinic acid D-ribonucleotide [mitochondrion]
   Genes: NPT1

16. nicotinamide-nucleotide adenylyltransferase (arm) (arm_r_0784)
   ATP + H+ + NMN -> pmet_r_0784  (nucleus)
   Genes: NMA2 or NMA1

17. nicotinate-nucleotide diphosphorylase (carboxylating) (No1) (r_0786No1)
   2 H+ + PRPP + quinolinate + 4.62963e-05 prot_P43619 -> CO2 + diphosphate + nicotinic acid D-ribonucleotide  (cytoplasm)
   Genes: BNA6

18. nicotinate-nucleotide adenylyltransferase (arm) (arm_r_0785)
   ATP + H+ + nicotinic acid D-ribonucleotide -> pmet_r_0785  (cytoplasm)
   Genes: NMA2 or NMA1

19. nicotinate-nucleotide diphosphorylase (carboxylating) (No1) (r_0787No1)
   2 H+ [mitochondrion] + PRPP [mitochondrion] + quinolinate [mitochondrion] + 4.62963e-05 prot_P43619 [cytoplasm] -> CO2 [mitochondrion] + diphosphate [mitochondrion] + nicotinic acid D-ribonucleotide [mitochondrion]
   Genes: BNA6

20. purine-nucleoside phosphorylase (No1) (r_0943No1)
   nicotinamide ribose + phosphate + 4.96032e-06 prot_Q07938 + 4.96032e-06 prot_Q04179 + 4.96032e-06 prot_Q05788 -> alpha-D-ribose 1-phosphate(2-) + H+ + nicotinamide  (cytoplasm)
   Genes: URH1 and MEU1 and PNP1

21. nicotinamidase (No1) (r_0781No1)
   H2O + nicotinamide + 7.30994e-05 prot_P53184 -> ammonium + nicotinate  (cytoplasm)
   Genes: PNC1

22. NAPRtase (No1) (r_0774No1)
   H+ + nicotinate + PRPP + 0.00111111 prot_P39683 -> diphosphate + nicotinic acid D-ribonucleotide  (cytoplasm)
   Genes: NPT1

23. ribosylnicotinamide kinase (No1) (r_0983No1)
   ATP + nicotinamide ribose + 0.000163399 prot_P53915 -> ADP + H+ + NMN  (cytoplasm)
   Genes: NRK1

24. nicotinamide-nucleotide adenylyltransferase (arm) (arm_r_0783)
   ATP + H+ + NMN -> pmet_r_0783  (cytoplasm)
   Genes: POF1 or NMA1

25. succinate-semialdehyde dehydrogenase (NADP) (No1) (r_1023No1)
   H2O + NADP(+) + succinic semialdehyde + 1.22911e-05 prot_P38067 -> 2 H+ + NADPH + succinate  (cytoplasm)
   Genes: UGA2

26. uridine hydrolase (No1) (r_4045No1)
   H2O + uridine + 1.38889e-05 prot_Q04179 -> D-ribose + uracil  (cytoplasm)
   Genes: URH1

27. NAD synthase (No1) (r_0769No1)
   ATP [nucleus] + deamido-NAD(+) [nucleus] + H2O [nucleus] + L-glutamine [nucleus] + 4.34028e-05 prot_P38795 [cytoplasm] -> AMP [nucleus] + diphosphate [nucleus] + H+ [nucleus] + L-glutamate [nucleus] + NAD [nucleus]
   Genes: QNS1

28. NAD synthase (reversible) (No1) (r_0769_REVNo1)
   AMP [nucleus] + diphosphate [nucleus] + H+ [nucleus] + L-glutamate [nucleus] + NAD [nucleus] + 4.34028e-05 prot_P38795 [cytoplasm] -> ATP [nucleus] + deamido-NAD(+) [nucleus] + H2O [nucleus] + L-glutamine [nucleus]
   Genes: QNS1

29. guanosine phosphorylase (No1) (r_0950No1)
   guanosine [mitochondrion] + phosphate [mitochondrion] + 4.7081e-06 prot_Q05788 [cytoplasm] -> alpha-D-ribose 1-phosphate(2-) [mitochondrion] + guanine [mitochondrion]
   Genes: PNP1

30. guanosine phosphorylase (reversible) (No1) (r_0950_REVNo1)
   alpha-D-ribose 1-phosphate(2-) [mitochondrion] + guanine [mitochondrion] + 1.75809e-06 prot_Q05788 [cytoplasm] -> guanosine [mitochondrion] + phosphate [mitochondrion]
   Genes: PNP1